# De Novo Triacylglycerol Biosynthesis TG(22:4(7Z,10Z,13Z,16Z)/18:3(9Z,12Z,15Z)/20:4(8Z,11Z,14Z,17Z)) (SMP0025392, PW026267)

Organism: Homo sapiens
Category: Metabolic

## Reactions and transport
1. NADH + Dihydroxyacetone phosphate + Hydrogen Ion => NAD + Glycerol 3-phosphate; enzyme: Glycerol-3-phosphate dehydrogenase [NAD(+)], cytoplasmic (GPD1)
2. Glycerol 3-phosphate + Adrenoyl-CoA => Coenzyme A + LPA(22:4(7Z,10Z,13Z,16Z)/0:0); enzyme: Glycerol-3-phosphate acyltransferase 1, mitochondrial (GPAM)
3. LPA(22:4(7Z,10Z,13Z,16Z)/0:0) + alpha-Linolenoyl-CoA => Coenzyme A + PA(22:4(7Z,10Z,13Z,16Z)/18:3(9Z,12Z,15Z)); enzyme: 1-acyl-sn-glycerol-3-phosphate acyltransferase alpha (AGPAT1)
4. Water + PA(22:4(7Z,10Z,13Z,16Z)/18:3(9Z,12Z,15Z)) => DG(22:4(7Z,10Z,13Z,16Z)/18:3(9Z,12Z,15Z)/0:0) + Phosphate; enzyme: Phosphatidate phosphatase LPIN1 (LPIN1)
5. DG(22:4(7Z,10Z,13Z,16Z)/18:3(9Z,12Z,15Z)/0:0) + Eicosatetraenoyl-CoA => Coenzyme A + TG(22:4(7Z,10Z,13Z,16Z)/18:3(9Z,12Z,15Z)/20:4(8Z,11Z,14Z,17Z)); enzyme: Diacylglycerol O-acyltransferase 1 (DGAT1)

## Linked pathways
Glycolysis via Dihydroxyacetone phosphate

## Proteins
Glycerol-3-phosphate acyltransferase 1, mitochondrial (GPAM, Q9HCL2); Glycerol-3-phosphate dehydrogenase [NAD(+)], cytoplasmic (GPD1, P21695); 1-acyl-sn-glycerol-3-phosphate acyltransferase alpha (AGPAT1, Q99943); Diacylglycerol O-acyltransferase 1 (DGAT1, O75907); Phosphatidate phosphatase LPIN1 (LPIN1, Q14693)

## Metabolites
Adrenoyl-CoA; Coenzyme A; DG(22:4(7Z,10Z,13Z,16Z)/18:3(9Z,12Z,15Z)/0:0); Dihydroxyacetone phosphate; Eicosatetraenoyl-CoA; Glycerol 3-phosphate; Hydrogen Ion; LPA(22:4(7Z,10Z,13Z,16Z)/0:0); NAD; NADH; PA(22:4(7Z,10Z,13Z,16Z)/18:3(9Z,12Z,15Z)); Phosphate; TG(22:4(7Z,10Z,13Z,16Z)/18:3(9Z,12Z,15Z)/20:4(8Z,11Z,14Z,17Z)); Water; alpha-Linolenoyl-CoA

## Description
A triglyceride (TG, triacylglycerol, TAG, or triacylglyceride) is an ester derived from glycerol and three fatty acids. Triglycerides are the main constituents of body fat in humans and other animals, as well as vegetable fat. They are also present in the blood to enable the bidirectional transference of adipose fat and blood glucose from the liver, and are a major component of human skin oils. (Wikipedia) De novo biosynthesis of triglycerides is also known as the phosphatidic acid pathway, and it is mainly associated with the liver and adipose tissue. All membrane-localized enzymes are coloured dark green in the image. First, dihydroxyacetone phosphate (or glycerone phosphate) from glycolysis is used by the cytosolic enzyme glycerol-3-phosphate dehydrogenase [NAD(+)] to synthesize sn-glycerol 3-phosphate. Second, the mitochondrial outer membrane enzyme glycerol-3-phosphate acyltransferase esterifies an acyl-group to the sn-1 position of sn-glycerol 3-phosphate to form 1-acyl-sn-glycerol 3-phosphate (lysophosphatidic acid or LPA). The next three steps are localized to the endoplasmic reticulum membrane. The enzyme 1-acyl-sn-glycerol-3-phosphate acyltransferase converts LPA into phosphatidic acid (1,2-diacyl-sn-glycerol 3-phosphate) by esterifying an acyl-group to the sn-2 position of the glycerol backbone. Next, magnesium-dependent phosphatidate phosphatase catalyzes the conversion of phosphatidic acid into diacylglycerol. Last, the enzyme diacylglycerol O-acyltransferase synthesizes triacylglycerol from diacylglycerol and a fatty acyl-CoA.

## References
PMID 18238778, PMID 21873652, PMID 16214399, PMID 8944226, PMID 24549054, PMID 7772607, PMID 14702039, PMID 17974005